# Metabolic pathways - Mycolicibacterium flavescens (part 1 of 9)
KEGG pathway mflv01100
Organism: Mycolicibacterium flavescens (Prokaryotes > Bacteria > Actinomycetota > Mycolicibacterium)
Projected from a reference pathway through KEGG orthologs, so not all of it need apply to this organism.
Class: Pathway map

Fatty acid biosynthesis, elongation (module M00083, complete in this genome):
(1) Acetyl-[acyl-carrier protein] + Malonyl-[acyl-carrier protein] <=> Acetoacetyl-[acp]. Acetyl-[acyl-carrier protein] + Malonyl-[acyl-carrier protein] <=> Acetoacetyl-[acp] + CO2 + Acyl-carrier protein (R04355, EC 2.3.1.-). Catalysed by fatty acid synthase, bacteria type: kasB_1 (NCTC10271_01616).
(2) Acetoacetyl-[acp] <=> (3R)-3-Hydroxybutanoyl-[acyl-carrier protein]. (3R)-3-Hydroxybutanoyl-[acyl-carrier protein] + NADP+ <=> Acetoacetyl-[acp] + NADPH + H+ (R04533, EC 1.1.1.100, 2.3.1.-). Catalysed by 3-oxoacyl-[acyl-carrier protein] reductase: lvr_1 (NCTC10271_00482), fabG_9 (NCTC10271_01378), fabG_12 (NCTC10271_01489), fabG_13 (NCTC10271_01512), fabG_18 (NCTC10271_02192), fabG_23 (NCTC10271_02856), fabG_26 (NCTC10271_03434), fabG_31 (NCTC10271_03611), butA_2 (NCTC10271_04781), fabG_35 (NCTC10271_04786), fabG_36 (NCTC10271_04791), fabG_37 (NCTC10271_04825), fabG_38 (NCTC10271_04872), ydaD (NCTC10271_05118); fatty acid synthase, bacteria type: kasB_1.
(3) (3R)-3-Hydroxybutanoyl-[acyl-carrier protein] <=> But-2-enoyl-[acyl-carrier protein]. (3R)-3-Hydroxybutanoyl-[acyl-carrier protein] <=> But-2-enoyl-[acyl-carrier protein] + H2O (R04428, EC 2.3.1.-). Catalysed by fatty acid synthase, bacteria type: kasB_1.
(4) But-2-enoyl-[acyl-carrier protein] <=> Butyryl-[acp]. Butyryl-[acp] + NAD+ <=> But-2-enoyl-[acyl-carrier protein] + NADH + H+ (R04429, EC 1.3.1.9, 2.3.1.-). Catalysed by enoyl-[acyl-carrier protein] reductase II: NCTC10271_03629; fatty acid synthase, bacteria type: kasB_1.
(5) Butyryl-[acp] + Malonyl-[acyl-carrier protein] <=> 3-Oxohexanoyl-[acp]. Butyryl-[acp] + Malonyl-[acyl-carrier protein] <=> 3-Oxohexanoyl-[acp] + CO2 + Acyl-carrier protein (R04952, EC 2.3.1.-). Catalysed by fatty acid synthase, bacteria type: kasB_1.
(6) 3-Oxohexanoyl-[acp] <=> (3R)-3-Hydroxyhexanoyl-[acyl-carrier protein]. (3R)-3-Hydroxyhexanoyl-[acyl-carrier protein] + NADP+ <=> 3-Oxohexanoyl-[acp] + NADPH + H+ (R04953, EC 1.1.1.100, 2.3.1.-). Catalysed by 3-oxoacyl-[acyl-carrier protein] reductase: lvr_1, fabG_9, fabG_12, fabG_13, fabG_18, fabG_23, fabG_26, fabG_31, butA_2, fabG_35, fabG_36, fabG_37, fabG_38, ydaD; fatty acid synthase, bacteria type: kasB_1.
(7) (3R)-3-Hydroxyhexanoyl-[acyl-carrier protein] <=> trans-Hex-2-enoyl-[acp]. (3R)-3-Hydroxyhexanoyl-[acyl-carrier protein] <=> trans-Hex-2-enoyl-[acp] + H2O (R04954, EC 2.3.1.-). Catalysed by fatty acid synthase, bacteria type: kasB_1.
(8) trans-Hex-2-enoyl-[acp] <=> Hexanoyl-[acp]. Hexanoyl-[acp] + NAD+ <=> trans-Hex-2-enoyl-[acp] + NADH + H+ (R04955, EC 1.3.1.9, 2.3.1.-). Catalysed by enoyl-[acyl-carrier protein] reductase II: NCTC10271_03629; fatty acid synthase, bacteria type: kasB_1.
(9) Hexanoyl-[acp] + Malonyl-[acyl-carrier protein] <=> 3-Oxooctanoyl-[acp]. Hexanoyl-[acp] + Malonyl-[acyl-carrier protein] <=> 3-Oxooctanoyl-[acp] + CO2 + Acyl-carrier protein (R04957, EC 2.3.1.-). Catalysed by fatty acid synthase, bacteria type: kasB_1.
(10) 3-Oxooctanoyl-[acp] <=> (3R)-3-Hydroxyoctanoyl-[acyl-carrier protein]. (3R)-3-Hydroxyoctanoyl-[acyl-carrier protein] + NADP+ <=> 3-Oxooctanoyl-[acp] + NADPH + H+ (R04536, EC 1.1.1.100, 2.3.1.-). Catalysed by 3-oxoacyl-[acyl-carrier protein] reductase: lvr_1, fabG_9, fabG_12, fabG_13, fabG_18, fabG_23, fabG_26, fabG_31, butA_2, fabG_35, fabG_36, fabG_37, fabG_38, ydaD; fatty acid synthase, bacteria type: kasB_1.
(11) (3R)-3-Hydroxyoctanoyl-[acyl-carrier protein] <=> trans-Oct-2-enoyl-[acp]. (3R)-3-Hydroxyoctanoyl-[acyl-carrier protein] <=> trans-Oct-2-enoyl-[acp] + H2O (R04537, EC 2.3.1.-). Catalysed by fatty acid synthase, bacteria type: kasB_1.
(12) trans-Oct-2-enoyl-[acp] <=> Octanoyl-[acp]. Octanoyl-[acp] + NAD+ <=> trans-Oct-2-enoyl-[acp] + NADH + H+ (R04958, EC 1.3.1.9, 2.3.1.-). Catalysed by enoyl-[acyl-carrier protein] reductase II: NCTC10271_03629; fatty acid synthase, bacteria type: kasB_1.
(13) Octanoyl-[acp] + Malonyl-[acyl-carrier protein] <=> 3-Oxodecanoyl-[acp]. Octanoyl-[acp] + Malonyl-[acyl-carrier protein] <=> 3-Oxodecanoyl-[acp] + CO2 + Acyl-carrier protein (R04960, EC 2.3.1.-). Catalysed by fatty acid synthase, bacteria type: kasB_1.
(14) 3-Oxodecanoyl-[acp] <=> (3R)-3-Hydroxydecanoyl-[acyl-carrier protein]. (3R)-3-Hydroxydecanoyl-[acyl-carrier protein] + NADP+ <=> 3-Oxodecanoyl-[acp] + NADPH (R04534, EC 1.1.1.100, 2.3.1.-). Catalysed by 3-oxoacyl-[acyl-carrier protein] reductase: lvr_1, fabG_9, fabG_12, fabG_13, fabG_18, fabG_23, fabG_26, fabG_31, butA_2, fabG_35, fabG_36, fabG_37, fabG_38, ydaD; fatty acid synthase, bacteria type: kasB_1.
(15) (3R)-3-Hydroxydecanoyl-[acyl-carrier protein] <=> trans-Dec-2-enoyl-[acp]. (3R)-3-Hydroxydecanoyl-[acyl-carrier protein] <=> trans-Dec-2-enoyl-[acp] + H2O (R04535, EC 2.3.1.-). Catalysed by fatty acid synthase, bacteria type: kasB_1.
(16) trans-Dec-2-enoyl-[acp] <=> Decanoyl-[acp]. Decanoyl-[acp] + NAD+ <=> trans-Dec-2-enoyl-[acp] + NADH + H+ (R04961, EC 1.3.1.9, 2.3.1.-). Catalysed by enoyl-[acyl-carrier protein] reductase II: NCTC10271_03629; fatty acid synthase, bacteria type: kasB_1.
(17) Decanoyl-[acp] + Malonyl-[acyl-carrier protein] <=> 3-Oxododecanoyl-[acp]. Decanoyl-[acp] + Malonyl-[acyl-carrier protein] <=> 3-Oxododecanoyl-[acp] + CO2 + Acyl-carrier protein (R04963, EC 2.3.1.-). Catalysed by fatty acid synthase, bacteria type: kasB_1.
(18) 3-Oxododecanoyl-[acp] <=> (3R)-3-Hydroxydodecanoyl-[acyl-carrier protein]. (3R)-3-Hydroxydodecanoyl-[acyl-carrier protein] + NADP+ <=> 3-Oxododecanoyl-[acp] + NADPH + H+ (R04964, EC 1.1.1.100, 2.3.1.-). Catalysed by 3-oxoacyl-[acyl-carrier protein] reductase: lvr_1, fabG_9, fabG_12, fabG_13, fabG_18, fabG_23, fabG_26, fabG_31, butA_2, fabG_35, fabG_36, fabG_37, fabG_38, ydaD; fatty acid synthase, bacteria type: kasB_1.
(19) (3R)-3-Hydroxydodecanoyl-[acyl-carrier protein] <=> trans-Dodec-2-enoyl-[acp]. (3R)-3-Hydroxydodecanoyl-[acyl-carrier protein] <=> trans-Dodec-2-enoyl-[acp] + H2O (R04965, EC 2.3.1.-). Catalysed by fatty acid synthase, bacteria type: kasB_1.
(20) trans-Dodec-2-enoyl-[acp] <=> Dodecanoyl-[acyl-carrier protein]. Dodecanoyl-[acyl-carrier protein] + NAD+ <=> trans-Dodec-2-enoyl-[acp] + NADH + H+ (R04724, EC 1.3.1.9, 2.3.1.-). Catalysed by enoyl-[acyl-carrier protein] reductase II: NCTC10271_03629; fatty acid synthase, bacteria type: kasB_1.
(21) Dodecanoyl-[acyl-carrier protein] + Malonyl-[acyl-carrier protein] <=> 3-Oxotetradecanoyl-[acp]. Dodecanoyl-[acyl-carrier protein] + Malonyl-[acyl-carrier protein] <=> 3-Oxotetradecanoyl-[acp] + CO2 + Acyl-carrier protein (R04726, EC 2.3.1.-). Catalysed by fatty acid synthase, bacteria type: kasB_1.
(22) 3-Oxotetradecanoyl-[acp] <=> (3R)-3-Hydroxytetradecanoyl-[acyl-carrier protein]. (3R)-3-Hydroxytetradecanoyl-[acyl-carrier protein] + NADP+ <=> 3-Oxotetradecanoyl-[acp] + NADPH + H+ (R04566, EC 1.1.1.100, 2.3.1.-). Catalysed by 3-oxoacyl-[acyl-carrier protein] reductase: lvr_1, fabG_9, fabG_12, fabG_13, fabG_18, fabG_23, fabG_26, fabG_31, butA_2, fabG_35, fabG_36, fabG_37, fabG_38, ydaD; fatty acid synthase, bacteria type: kasB_1.
(23) (3R)-3-Hydroxytetradecanoyl-[acyl-carrier protein] <=> trans-Tetradec-2-enoyl-[acp]. (3R)-3-Hydroxytetradecanoyl-[acyl-carrier protein] <=> trans-Tetradec-2-enoyl-[acp] + H2O (R04568, EC 2.3.1.-). Catalysed by fatty acid synthase, bacteria type: kasB_1.
(24) trans-Tetradec-2-enoyl-[acp] <=> Tetradecanoyl-[acp]. Tetradecanoyl-[acp] + NAD+ <=> trans-Tetradec-2-enoyl-[acp] + NADH + H+ (R04966, EC 1.3.1.9, 2.3.1.-). Catalysed by enoyl-[acyl-carrier protein] reductase II: NCTC10271_03629; fatty acid synthase, bacteria type: kasB_1.
(25) Tetradecanoyl-[acp] + Malonyl-[acyl-carrier protein] <=> 3-Oxohexadecanoyl-[acp]. Tetradecanoyl-[acp] + Malonyl-[acyl-carrier protein] <=> 3-Oxohexadecanoyl-[acp] + CO2 + Acyl-carrier protein (R04968, EC 2.3.1.-). Catalysed by fatty acid synthase, bacteria type: kasB_1.
(26) 3-Oxohexadecanoyl-[acp] <=> (3R)-3-Hydroxypalmitoyl-[acyl-carrier protein]. (3R)-3-Hydroxypalmitoyl-[acyl-carrier protein] + NADP+ <=> 3-Oxohexadecanoyl-[acp] + NADPH + H+ (R04543, EC 1.1.1.100, 2.3.1.-). Catalysed by 3-oxoacyl-[acyl-carrier protein] reductase: lvr_1, fabG_9, fabG_12, fabG_13, fabG_18, fabG_23, fabG_26, fabG_31, butA_2, fabG_35, fabG_36, fabG_37, fabG_38, ydaD; fatty acid synthase, bacteria type: kasB_1.
(27) (3R)-3-Hydroxypalmitoyl-[acyl-carrier protein] <=> trans-Hexadec-2-enoyl-[acp]. (3R)-3-Hydroxypalmitoyl-[acyl-carrier protein] <=> trans-Hexadec-2-enoyl-[acp] + H2O (R04544, EC 2.3.1.-). Catalysed by fatty acid synthase, bacteria type: kasB_1.
(28) trans-Hexadec-2-enoyl-[acp] <=> Hexadecanoyl-[acp]. Hexadecanoyl-[acp] + NAD+ <=> trans-Hexadec-2-enoyl-[acp] + NADH + H+ (R04969, EC 1.3.1.9, 2.3.1.-). Catalysed by enoyl-[acyl-carrier protein] reductase II: NCTC10271_03629; fatty acid synthase, bacteria type: kasB_1.

beta-Oxidation (module M00087, complete in this genome):
(1) Palmitoyl-CoA <=> trans-Hexadec-2-enoyl-CoA. Palmitoyl-CoA + FAD <=> trans-Hexadec-2-enoyl-CoA + FADH2 (R01279, EC 1.3.3.6, 1.3.8.7, 1.3.8.8). Catalysed by acyl-CoA oxidase: NCTC10271_01800; acyl-CoA dehydrogenase: NCTC10271_00052, bbsG_1 (NCTC10271_00070), NCTC10271_00915, NCTC10271_01511, NCTC10271_01516, bbsG_3 (NCTC10271_01524), bbsG_5 (NCTC10271_01569), bbsG_6 (NCTC10271_01869), NCTC10271_02173, NCTC10271_03005, bbsG_9 (NCTC10271_03563), NCTC10271_03725, NCTC10271_03736; long-chain-acyl-CoA dehydrogenase: NCTC10271_01152.
(2) trans-Hexadec-2-enoyl-CoA <=> (S)-3-Hydroxyhexadecanoyl-CoA. (S)-3-Hydroxyhexadecanoyl-CoA <=> trans-Hexadec-2-enoyl-CoA + H2O (R04738, EC 4.2.1.17). Catalysed by enoyl-CoA hydratase: echA8_3 (NCTC10271_01064), NCTC10271_01643, echA8_11 (NCTC10271_02830), NCTC10271_03471; 3-hydroxyacyl-CoA dehydrogenase / enoyl-CoA hydratase / 3-hydroxybutyryl-CoA epimerase: fadJ (NCTC10271_00702).
(3) (S)-3-Hydroxyhexadecanoyl-CoA <=> 3-Oxopalmitoyl-CoA. (S)-3-Hydroxyhexadecanoyl-CoA + NAD+ <=> 3-Oxopalmitoyl-CoA + NADH + H+ (R04737, EC 1.1.1.35). Catalysed by 3-hydroxyacyl-CoA dehydrogenase / enoyl-CoA hydratase / 3-hydroxybutyryl-CoA epimerase: fadJ.
(4) 3-Oxopalmitoyl-CoA <=> Tetradecanoyl-CoA + Acetyl-CoA. Tetradecanoyl-CoA + Acetyl-CoA <=> CoA + 3-Oxopalmitoyl-CoA (R03991, EC 2.3.1.16). Catalysed by acetyl-CoA acyltransferase: pcaF_1 (NCTC10271_00484), fadA_1 (NCTC10271_00497), thlA_1 (NCTC10271_01462), NCTC10271_03540, pcaF_2 (NCTC10271_01056), fadA_3 (NCTC10271_01150), fadA_4 (NCTC10271_01515), fadA_6 (NCTC10271_02950).
(5) Tetradecanoyl-CoA <=> trans-Tetradec-2-enoyl-CoA. Tetradecanoyl-CoA + FAD <=> trans-Tetradec-2-enoyl-CoA + FADH2 (R03990, EC 1.3.3.6, 1.3.8.7, 1.3.8.8). Catalysed by acyl-CoA oxidase: NCTC10271_01800; acyl-CoA dehydrogenase: NCTC10271_00052, bbsG_1, NCTC10271_00915, NCTC10271_01511, NCTC10271_01516, bbsG_3, bbsG_5, bbsG_6, NCTC10271_02173, NCTC10271_03005, bbsG_9, NCTC10271_03725, NCTC10271_03736; long-chain-acyl-CoA dehydrogenase: NCTC10271_01152.
(6) trans-Tetradec-2-enoyl-CoA <=> (S)-3-Hydroxytetradecanoyl-CoA. (S)-3-Hydroxytetradecanoyl-CoA <=> trans-Tetradec-2-enoyl-CoA + H2O (R04740, EC 4.2.1.17). Catalysed by enoyl-CoA hydratase: echA8_3, NCTC10271_01643, echA8_11, NCTC10271_03471; 3-hydroxyacyl-CoA dehydrogenase / enoyl-CoA hydratase / 3-hydroxybutyryl-CoA epimerase: fadJ.
(7) (S)-3-Hydroxytetradecanoyl-CoA <=> 3-Oxotetradecanoyl-CoA. (S)-3-Hydroxytetradecanoyl-CoA + NAD+ <=> 3-Oxotetradecanoyl-CoA + NADH (R04739, EC 1.1.1.35). Catalysed by 3-hydroxyacyl-CoA dehydrogenase / enoyl-CoA hydratase / 3-hydroxybutyryl-CoA epimerase: fadJ.
(8) 3-Oxotetradecanoyl-CoA <=> Lauroyl-CoA + Acetyl-CoA. Lauroyl-CoA + Acetyl-CoA <=> CoA + 3-Oxotetradecanoyl-CoA (R03858, EC 2.3.1.16). Catalysed by acetyl-CoA acyltransferase: pcaF_1, fadA_1, thlA_1, NCTC10271_03540, pcaF_2, fadA_3, fadA_4, fadA_6.
(9) Lauroyl-CoA <=> 2-trans-Dodecenoyl-CoA. Lauroyl-CoA + FAD <=> 2-trans-Dodecenoyl-CoA + FADH2 (R03857, EC 1.3.3.6, 1.3.8.7, 1.3.8.8). Catalysed by acyl-CoA oxidase: NCTC10271_01800; acyl-CoA dehydrogenase: NCTC10271_00052, bbsG_1, NCTC10271_00915, NCTC10271_01511, NCTC10271_01516, bbsG_3, bbsG_5, bbsG_6, NCTC10271_02173, NCTC10271_03005, bbsG_9, NCTC10271_03725, NCTC10271_03736; long-chain-acyl-CoA dehydrogenase: NCTC10271_01152.
(10) 2-trans-Dodecenoyl-CoA <=> (S)-3-Hydroxydodecanoyl-CoA. (S)-3-Hydroxydodecanoyl-CoA <=> 2-trans-Dodecenoyl-CoA + H2O (R04170, EC 4.2.1.17). Catalysed by enoyl-CoA hydratase: echA8_3, NCTC10271_01643, echA8_11, NCTC10271_03471; 3-hydroxyacyl-CoA dehydrogenase / enoyl-CoA hydratase / 3-hydroxybutyryl-CoA epimerase: fadJ.
(11) (S)-3-Hydroxydodecanoyl-CoA <=> 3-Oxododecanoyl-CoA. (S)-3-Hydroxydodecanoyl-CoA + NAD+ <=> 3-Oxododecanoyl-CoA + NADH + H+ (R04741, EC 1.1.1.35). Catalysed by 3-hydroxyacyl-CoA dehydrogenase / enoyl-CoA hydratase / 3-hydroxybutyryl-CoA epimerase: fadJ.
(12) 3-Oxododecanoyl-CoA <=> Decanoyl-CoA + Acetyl-CoA. Decanoyl-CoA + Acetyl-CoA <=> CoA + 3-Oxododecanoyl-CoA (R04742, EC 2.3.1.16). Catalysed by acetyl-CoA acyltransferase: pcaF_1, fadA_1, thlA_1, NCTC10271_03540, pcaF_2, fadA_3, fadA_4, fadA_6.
(13) Decanoyl-CoA <=> trans-Dec-2-enoyl-CoA. Decanoyl-CoA + FAD <=> trans-Dec-2-enoyl-CoA + FADH2 (R04754, EC 1.3.3.6, 1.3.8.7, 1.3.8.8). Catalysed by acyl-CoA oxidase: NCTC10271_01800; acyl-CoA dehydrogenase: NCTC10271_00052, bbsG_1, NCTC10271_00915, NCTC10271_01511, NCTC10271_01516, bbsG_3, bbsG_5, bbsG_6, NCTC10271_02173, NCTC10271_03005, bbsG_9, NCTC10271_03725, NCTC10271_03736; long-chain-acyl-CoA dehydrogenase: NCTC10271_01152.
(14) trans-Dec-2-enoyl-CoA <=> (S)-Hydroxydecanoyl-CoA. (S)-Hydroxydecanoyl-CoA <=> trans-Dec-2-enoyl-CoA + H2O (R04744, EC 4.2.1.17). Catalysed by enoyl-CoA hydratase: echA8_3, NCTC10271_01643, echA8_11, NCTC10271_03471; 3-hydroxyacyl-CoA dehydrogenase / enoyl-CoA hydratase / 3-hydroxybutyryl-CoA epimerase: fadJ.
(15) (S)-Hydroxydecanoyl-CoA <=> 3-Oxodecanoyl-CoA. Reaction R04743. No gene is listed for this step.
(16) 3-Oxodecanoyl-CoA <=> Octanoyl-CoA + Acetyl-CoA. Octanoyl-CoA + Acetyl-CoA <=> CoA + 3-Oxodecanoyl-CoA (R03778, EC 2.3.1.16). Catalysed by acetyl-CoA acyltransferase: pcaF_1, fadA_1, thlA_1, NCTC10271_03540, pcaF_2, fadA_3, fadA_4, fadA_6.
(17) Octanoyl-CoA <=> trans-Oct-2-enoyl-CoA. Octanoyl-CoA + FAD <=> trans-Oct-2-enoyl-CoA + FADH2 (R03777, EC 1.3.3.6, 1.3.8.7, 1.3.8.8). Catalysed by acyl-CoA oxidase: NCTC10271_01800; acyl-CoA dehydrogenase: NCTC10271_00052, bbsG_1, NCTC10271_00915, NCTC10271_01511, NCTC10271_01516, bbsG_3, bbsG_5, bbsG_6, NCTC10271_02173, NCTC10271_03005, bbsG_9, NCTC10271_03725, NCTC10271_03736; long-chain-acyl-CoA dehydrogenase: NCTC10271_01152.
(18) trans-Oct-2-enoyl-CoA <=> (S)-3-Hydroxyoctanoyl-CoA. (S)-3-Hydroxyoctanoyl-CoA <=> trans-Oct-2-enoyl-CoA + H2O (R04746, EC 4.2.1.17). Catalysed by enoyl-CoA hydratase: echA8_3, NCTC10271_01643, echA8_11, NCTC10271_03471; 3-hydroxyacyl-CoA dehydrogenase / enoyl-CoA hydratase / 3-hydroxybutyryl-CoA epimerase: fadJ.
(19) (S)-3-Hydroxyoctanoyl-CoA <=> 3-Oxooctanoyl-CoA. (S)-3-Hydroxyoctanoyl-CoA + NAD+ <=> 3-Oxooctanoyl-CoA + NADH + H+ (R04745, EC 1.1.1.35). Catalysed by 3-hydroxyacyl-CoA dehydrogenase / enoyl-CoA hydratase / 3-hydroxybutyryl-CoA epimerase: fadJ.
(20) 3-Oxooctanoyl-CoA <=> Hexanoyl-CoA + Acetyl-CoA. Hexanoyl-CoA + Acetyl-CoA <=> CoA + 3-Oxooctanoyl-CoA (R04747, EC 2.3.1.16). Catalysed by acetyl-CoA acyltransferase: pcaF_1, fadA_1, thlA_1, NCTC10271_03540, pcaF_2, fadA_3, fadA_4, fadA_6.
(21) Hexanoyl-CoA <=> trans-Hex-2-enoyl-CoA. Hexanoyl-CoA + FAD <=> trans-Hex-2-enoyl-CoA + FADH2 (R04751, EC 1.3.3.6, 1.3.8.7, 1.3.8.8). Catalysed by acyl-CoA oxidase: NCTC10271_01800; acyl-CoA dehydrogenase: NCTC10271_00052, bbsG_1, NCTC10271_00915, NCTC10271_01511, NCTC10271_01516, bbsG_3, bbsG_5, bbsG_6, NCTC10271_02173, NCTC10271_03005, bbsG_9, NCTC10271_03725, NCTC10271_03736; long-chain-acyl-CoA dehydrogenase: NCTC10271_01152.
(22) trans-Hex-2-enoyl-CoA <=> (S)-Hydroxyhexanoyl-CoA. (S)-Hydroxyhexanoyl-CoA <=> trans-Hex-2-enoyl-CoA + H2O (R04749, EC 4.2.1.17). Catalysed by enoyl-CoA hydratase: echA8_3, NCTC10271_01643, echA8_11, NCTC10271_03471; 3-hydroxyacyl-CoA dehydrogenase / enoyl-CoA hydratase / 3-hydroxybutyryl-CoA epimerase: fadJ.
(23) (S)-Hydroxyhexanoyl-CoA <=> 3-Oxohexanoyl-CoA. (S)-Hydroxyhexanoyl-CoA + NAD+ <=> 3-Oxohexanoyl-CoA + NADH + H+ (R04748, EC 1.1.1.35). Catalysed by 3-hydroxyacyl-CoA dehydrogenase / enoyl-CoA hydratase / 3-hydroxybutyryl-CoA epimerase: fadJ.
(24) 3-Oxohexanoyl-CoA <=> Butanoyl-CoA + Acetyl-CoA. Acetyl-CoA + Butanoyl-CoA <=> CoA + 3-Oxohexanoyl-CoA (R01177, EC 2.3.1.16, 2.3.1.9). Catalysed by acetyl-CoA C-acetyltransferase: pcaF_1, fadA_1, NCTC10271_00530, fadA_2 (NCTC10271_00701), bktB (NCTC10271_00835), NCTC10271_00895, pcaF_3 (NCTC10271_01067), NCTC10271_01397, thlA_1, fadA_5 (NCTC10271_01567), NCTC10271_01583, NCTC10271_02520, NCTC10271_03540, NCTC10271_03584, paaJ (NCTC10271_03598), thlA_2 (NCTC10271_03610), fadI (NCTC10271_04871); acetyl-CoA acyltransferase: pcaF_1, fadA_1, thlA_1, NCTC10271_03540, pcaF_2, fadA_3, fadA_4, fadA_6.
(25) Butanoyl-CoA <=> Crotonoyl-CoA. Butanoyl-CoA + FAD <=> FADH2 + Crotonoyl-CoA (R01175, EC 1.3.3.6, 1.3.8.7). Catalysed by acyl-CoA oxidase: NCTC10271_01800; acyl-CoA dehydrogenase: NCTC10271_00052, bbsG_1, NCTC10271_00915, NCTC10271_01511, NCTC10271_01516, bbsG_3, bbsG_5, bbsG_6, NCTC10271_02173, NCTC10271_03005, bbsG_9, NCTC10271_03725, NCTC10271_03736.
(26) Crotonoyl-CoA <=> (S)-3-Hydroxybutanoyl-CoA. (S)-3-Hydroxybutanoyl-CoA <=> Crotonoyl-CoA + H2O (R03026, EC 4.2.1.17). Catalysed by enoyl-CoA hydratase: echA8_3, NCTC10271_01643, echA8_11, NCTC10271_03471; 3-hydroxyacyl-CoA dehydrogenase / enoyl-CoA hydratase / 3-hydroxybutyryl-CoA epimerase: fadJ.
(27) (S)-3-Hydroxybutanoyl-CoA <=> Acetoacetyl-CoA. (S)-3-Hydroxybutanoyl-CoA + NAD+ <=> Acetoacetyl-CoA + NADH + H+ (R01975, EC 1.1.1.35). Catalysed by 3-hydroxyacyl-CoA dehydrogenase / enoyl-CoA hydratase / 3-hydroxybutyryl-CoA epimerase: fadJ.
(28) Acetoacetyl-CoA <=> Acetyl-CoA. 2 Acetyl-CoA <=> CoA + Acetoacetyl-CoA (R00238, EC 2.3.1.16, 2.3.1.9). Catalysed by acetyl-CoA C-acetyltransferase: pcaF_1, fadA_1, NCTC10271_00530, fadA_2, bktB, NCTC10271_00895, pcaF_3, NCTC10271_01397, thlA_1, fadA_5, NCTC10271_01583, NCTC10271_02520, NCTC10271_03540, NCTC10271_03584, paaJ, thlA_2, fadI; acetyl-CoA acyltransferase: pcaF_1, fadA_1, thlA_1, NCTC10271_03540, pcaF_2, fadA_3, fadA_4, fadA_6.

Citrate cycle (TCA cycle, Krebs cycle) (module M00009, complete in this genome):
(1) Acetyl-CoA + Oxaloacetate <=> Citrate. Citrate + CoA <=> Acetyl-CoA + H2O + Oxaloacetate (R00351, EC 2.3.3.1). Catalysed by citrate synthase: citA (NCTC10271_00738), gltA2 (NCTC10271_00741).
(2) Citrate <=> Isocitrate. Citrate <=> cis-Aconitate + H2O (R01325, EC 4.2.1.3). Catalysed by aconitate hydratase: acnA (NCTC10271_02826). Then: Isocitrate <=> cis-Aconitate + H2O (R01900, EC 4.2.1.3). Catalysed by aconitate hydratase: acnA. Alternatively: Citrate <=> Isocitrate (R01324, EC 4.2.1.3). Catalysed by aconitate hydratase: acnA.
(3) Isocitrate <=> 2-Oxoglutarate. Isocitrate + NADP+ <=> Oxalosuccinate + NADPH + H+ (R01899, EC 1.1.1.42). Catalysed by isocitrate dehydrogenase: icd (NCTC10271_03958). Then: Oxalosuccinate <=> 2-Oxoglutarate + CO2 (R00268, EC 1.1.1.42). Catalysed by isocitrate dehydrogenase: icd. Alternatively: Isocitrate + NADP+ <=> 2-Oxoglutarate + CO2 + NADPH + H+ (R00267, EC 1.1.1.42). Catalysed by isocitrate dehydrogenase: icd.
(4) 2-Oxoglutarate + Enzyme N6-(lipoyl)lysine => [Dihydrolipoyllysine-residue succinyltransferase] S-succinyldihydrolipoyllysine. 2-Oxoglutarate + Thiamin diphosphate <=> 3-Carboxy-1-hydroxypropyl-ThPP + CO2 (R00621, EC 1.2.4.2). Catalysed by multifunctional 2-oxoglutarate metabolism enzyme: kgd (NCTC10271_01260). Then: 3-Carboxy-1-hydroxypropyl-ThPP + Enzyme N6-(lipoyl)lysine <=> [Dihydrolipoyllysine-residue succinyltransferase] S-succinyldihydrolipoyllysine + Thiamin diphosphate (R03316, EC 1.2.4.2). Catalysed by multifunctional 2-oxoglutarate metabolism enzyme: kgd. Alternatively: 2-Oxoglutarate + Enzyme N6-(lipoyl)lysine <=> [Dihydrolipoyllysine-residue succinyltransferase] S-succinyldihydrolipoyllysine + CO2 (R01700, EC 1.2.4.2). Catalysed by multifunctional 2-oxoglutarate metabolism enzyme: kgd.
(5) [Dihydrolipoyllysine-residue succinyltransferase] S-succinyldihydrolipoyllysine => Succinyl-CoA + Enzyme N6-(dihydrolipoyl)lysine. Succinyl-CoA + Enzyme N6-(dihydrolipoyl)lysine <=> CoA + [Dihydrolipoyllysine-residue succinyltransferase] S-succinyldihydrolipoyllysine (R02570, EC 2.3.1.61). Catalysed by multifunctional 2-oxoglutarate metabolism enzyme: kgd.
(6) Enzyme N6-(dihydrolipoyl)lysine <=> Enzyme N6-(lipoyl)lysine. Enzyme N6-(dihydrolipoyl)lysine + NAD+ <=> Enzyme N6-(lipoyl)lysine + NADH + H+ (R07618, EC 1.8.1.4). Catalysed by dihydrolipoyl dehydrogenase: lpd (NCTC10271_04514).
* Alternative to steps 4-5: 2-Oxoglutarate <=> Succinyl-CoA. 2 Reduced ferredoxin + Succinyl-CoA + CO2 + 2 H+ <=> 2 Oxidized ferredoxin + 2-Oxoglutarate + CoA (R01197, EC 1.2.7.11, 1.2.7.3). Catalysed by 2-oxoglutarate/2-oxoacid ferredoxin oxidoreductase subunit alpha: NCTC10271_01689; 2-oxoglutarate/2-oxoacid ferredoxin oxidoreductase subunit beta: NCTC10271_01690.
(7) Succinyl-CoA <=> Succinate. ATP + Succinate + CoA <=> ADP + Orthophosphate + Succinyl-CoA (R00405, EC 6.2.1.5). Catalysed by succinyl-CoA synthetase alpha subunit: sucD (NCTC10271_00894); succinyl-CoA synthetase beta subunit: sucC (NCTC10271_00893).
(8) Succinate <=> Fumarate. Quinone + Succinate <=> Hydroquinone + Fumarate (R02164, EC 1.3.5.1). Catalysed by succinate dehydrogenase flavoprotein subunit: sdhA_1 (NCTC10271_03940), sdhA_2 (NCTC10271_04857), frdA (NCTC10271_05032); succinate dehydrogenase iron-sulfur subunit: sdhB (NCTC10271_03941), frdB (NCTC10271_04858); succinate dehydrogenase cytochrome b subunit: NCTC10271_03938; succinate dehydrogenase membrane anchor subunit: NCTC10271_03939.
(9) Fumarate <=> (S)-Malate. (S)-Malate <=> Fumarate + H2O (R01082, EC 4.2.1.2). Catalysed by fumarate hydratase, class II: fumC (NCTC10271_01095).
(10) (S)-Malate <=> Oxaloacetate. (S)-Malate + NAD+ <=> Oxaloacetate + NADH + H+ (R00342, EC 1.1.1.37). Catalysed by malate dehydrogenase: mdh (NCTC10271_01256). Alternatively: (S)-Malate + Quinone <=> Oxaloacetate + Hydroquinone (R00361, EC 1.1.5.4). Catalysed by malate dehydrogenase (quinone): mqo (NCTC10271_03221).

De novo purine biosynthesis, PRPP + glutamine => IMP (module M00048, complete in this genome):
(1) 5-Phospho-alpha-D-ribose 1-diphosphate + L-Glutamine <=> 5-Phosphoribosylamine. 5-Phosphoribosylamine + Diphosphate + L-Glutamate <=> L-Glutamine + 5-Phospho-alpha-D-ribose 1-diphosphate + H2O (R01072, EC 2.4.2.14). Catalysed by amidophosphoribosyltransferase: purF (NCTC10271_00650).
(2) 5-Phosphoribosylamine <=> 5'-Phosphoribosylglycinamide. ATP + 5-Phosphoribosylamine + Glycine <=> ADP + Orthophosphate + 5'-Phosphoribosylglycinamide (R04144, EC 6.3.4.13). Catalysed by phosphoribosylamine---glycine ligase: purD (NCTC10271_00617).
(3) 5'-Phosphoribosylglycinamide <=> 5'-Phosphoribosyl-N-formylglycinamide. 10-Formyltetrahydrofolate + 5'-Phosphoribosylglycinamide <=> Tetrahydrofolate + 5'-Phosphoribosyl-N-formylglycinamide (R04325, EC 2.1.2.2). Catalysed by phosphoribosylglycinamide formyltransferase 1: purN (NCTC10271_00902). Alternatively: Formate + ATP + 5'-Phosphoribosylglycinamide <=> ADP + Orthophosphate + 5'-Phosphoribosyl-N-formylglycinamide (R06974, EC 6.3.1.21). Catalysed by phosphoribosylglycinamide formyltransferase 2: purT (NCTC10271_04626).
(4) 5'-Phosphoribosyl-N-formylglycinamide <=> 2-(Formamido)-N1-(5'-phosphoribosyl)acetamidine. ATP + 5'-Phosphoribosyl-N-formylglycinamide + L-Glutamine + H2O <=> ADP + Orthophosphate + 2-(Formamido)-N1-(5'-phosphoribosyl)acetamidine + L-Glutamate (R04463, EC 6.3.5.3). Catalysed by phosphoribosylformylglycinamidine synthase subunit PurS: yexA (NCTC10271_00637); phosphoribosylformylglycinamidine synthase subunit PurQ / glutaminase: purQ (NCTC10271_00638); phosphoribosylformylglycinamidine synthase subunit PurL: purL (NCTC10271_00644).
(5) 2-(Formamido)-N1-(5'-phosphoribosyl)acetamidine <=> Aminoimidazole ribotide. ATP + 2-(Formamido)-N1-(5'-phosphoribosyl)acetamidine <=> ADP + Orthophosphate + Aminoimidazole ribotide (R04208, EC 6.3.3.1). Catalysed by phosphoribosylformylglycinamidine cyclo-ligase: purM (NCTC10271_00653).
(6) Aminoimidazole ribotide <=> 5-Carboxyamino-1-(5-phospho-D-ribosyl)imidazole. ATP + Aminoimidazole ribotide + HCO3- <=> ADP + Orthophosphate + 5-Carboxyamino-1-(5-phospho-D-ribosyl)imidazole (R07404, EC 6.3.4.18). Catalysed by 5-(carboxyamino)imidazole ribonucleotide synthase: purK (NCTC10271_03874).
(7) 5-Carboxyamino-1-(5-phospho-D-ribosyl)imidazole <=> 1-(5-Phospho-D-ribosyl)-5-amino-4-imidazolecarboxylate (R07405, EC 5.4.99.18). Catalysed by 5-(carboxyamino)imidazole ribonucleotide mutase: purE (NCTC10271_03873).
(8) 1-(5-Phospho-D-ribosyl)-5-amino-4-imidazolecarboxylate <=> 1-(5'-Phosphoribosyl)-5-amino-4-(N-succinocarboxamide)-imidazole. ATP + 1-(5-Phospho-D-ribosyl)-5-amino-4-imidazolecarboxylate + L-Aspartate <=> ADP + Orthophosphate + 1-(5'-Phosphoribosyl)-5-amino-4-(N-succinocarboxamide)-imidazole (R04591, EC 6.3.2.6). Catalysed by phosphoribosylaminoimidazole-succinocarboxamide synthase: purC (NCTC10271_00628).
(9) 1-(5'-Phosphoribosyl)-5-amino-4-(N-succinocarboxamide)-imidazole <=> 1-(5'-Phosphoribosyl)-5-amino-4-imidazolecarboxamide. 1-(5'-Phosphoribosyl)-5-amino-4-(N-succinocarboxamide)-imidazole <=> Fumarate + 1-(5'-Phosphoribosyl)-5-amino-4-imidazolecarboxamide (R04559, EC 4.3.2.2). Catalysed by adenylosuccinate lyase: purB (NCTC10271_00622).
(10) 1-(5'-Phosphoribosyl)-5-amino-4-imidazolecarboxamide <=> 1-(5'-Phosphoribosyl)-5-formamido-4-imidazolecarboxamide. 10-Formyltetrahydrofolate + 1-(5'-Phosphoribosyl)-5-amino-4-imidazolecarboxamide <=> Tetrahydrofolate + 1-(5'-Phosphoribosyl)-5-formamido-4-imidazolecarboxamide (R04560, EC 2.1.2.3). Catalysed by phosphoribosylaminoimidazolecarboxamide formyltransferase / IMP cyclohydrolase: purH (NCTC10271_00903).
(11) 1-(5'-Phosphoribosyl)-5-formamido-4-imidazolecarboxamide <=> IMP. IMP + H2O <=> 1-(5'-Phosphoribosyl)-5-formamido-4-imidazolecarboxamide (R01127, EC 3.5.4.10). Catalysed by phosphoribosylaminoimidazolecarboxamide formyltransferase / IMP cyclohydrolase: purH.

Pentose phosphate pathway (Pentose phosphate cycle) (module M00004, complete in this genome):
(1) beta-D-Glucose 6-phosphate <=> D-Glucono-1,5-lactone 6-phosphate. beta-D-Glucose 6-phosphate + NADP+ <=> D-Glucono-1,5-lactone 6-phosphate + NADPH + H+ (R02736, EC 1.1.1.363, 1.1.1.49). Catalysed by glucose-6-phosphate 1-dehydrogenase: zwf (NCTC10271_02851). Alternatively: beta-D-Glucose 6-phosphate + NAD+ <=> D-Glucono-1,5-lactone 6-phosphate + NADH + H+ (R10907, EC 1.1.1.363). Catalysed by glucose-6-phosphate 1-dehydrogenase: zwf.
(2) D-Glucono-1,5-lactone 6-phosphate <=> 6-Phospho-D-gluconate. D-Glucono-1,5-lactone 6-phosphate + H2O <=> 6-Phospho-D-gluconate (R02035, EC 3.1.1.31). Catalysed by 6-phosphogluconolactonase: pgl (NCTC10271_02853).
(3) 6-Phospho-D-gluconate <=> D-Ribulose 5-phosphate. 6-Phospho-D-gluconate + NADP+ <=> D-Ribulose 5-phosphate + CO2 + NADPH + H+ (R01528, EC 1.1.1.44). Catalysed by 6-phosphogluconate dehydrogenase: gnd (NCTC10271_00003), yqjI (NCTC10271_02546). Alternatively: 6-Phospho-D-gluconate + NAD+ <=> D-Ribulose 5-phosphate + CO2 + NADH + H+ (R10221, EC 1.1.1.343). Catalysed by 6-phosphogluconate dehydrogenase: gnd, yqjI.
(4) D-Ribulose 5-phosphate <=> D-Xylulose 5-phosphate (R01529, EC 5.1.3.1). Catalysed by ribulose-phosphate 3-epimerase: rpe (NCTC10271_02886).
(5) From the product of step 3: D-Ribulose 5-phosphate <=> D-Ribose 5-phosphate. D-Ribose 5-phosphate <=> D-Ribulose 5-phosphate (R01056, EC 5.3.1.6). Catalysed by ribose 5-phosphate isomerase B: rpiB (NCTC10271_01667).
(6) D-Ribose 5-phosphate + D-Xylulose 5-phosphate <=> Sedoheptulose 7-phosphate + D-Glyceraldehyde 3-phosphate. Sedoheptulose 7-phosphate + D-Glyceraldehyde 3-phosphate <=> D-Ribose 5-phosphate + D-Xylulose 5-phosphate (R01641, EC 2.2.1.1). Catalysed by transketolase: tkt (NCTC10271_02849).
(7) Sedoheptulose 7-phosphate + D-Glyceraldehyde 3-phosphate <=> D-Erythrose 4-phosphate + D-Fructose 6-phosphate (R08575, EC 2.2.1.2). Catalysed by transaldolase: tal (NCTC10271_02850).
(8) D-Erythrose 4-phosphate + D-Xylulose 5-phosphate <=> D-Fructose 6-phosphate + D-Glyceraldehyde 3-phosphate. D-Fructose 6-phosphate + D-Glyceraldehyde 3-phosphate <=> D-Erythrose 4-phosphate + D-Xylulose 5-phosphate (R01067, EC 2.2.1.1). Catalysed by transketolase: tkt.
(9) D-Fructose 6-phosphate <=> alpha-D-Glucose 6-phosphate. alpha-D-Glucose 6-phosphate <=> D-Fructose 6-phosphate (R13199, EC 5.3.1.9). Catalysed by glucose-6-phosphate isomerase: pgi (NCTC10271_00886).
